Glutamate metabolism in an organism or community that the file does not name
Subsystem of ModelinRefCondition_uagmda_c (bgoli/cbmpy-dev), a genome-scale metabolic model of an organism or community that the file does not name. It holds 6 reactions.
The model file names no subsystems; reactions are grouped by the subsystem or pathway that their identifiers have in BiGG, VMH, KEGG or MetaCyc, so a group may be only a fragment of its pathway.

- H+ + L-Glutamate => CO2 + 4-Aminobutanoate in the cytosol. Glutamate Decarboxylase (EC 4.1.1.15), no gene assigned.
- H2O + Nicotinamide adenine dinucleotide phosphate + L-Glutamate <=> H+ + Nicotinamide adenine dinucleotide phosphate - reduced + 2-Oxoglutarate + Ammonium in the cytosol. glutamate dehydrogenase (NADP) (EC 1.4.1.13, 1.4.1.3, 1.4.1.4), no gene assigned.
- H+ + Nicotinamide adenine dinucleotide - reduced + 2-Oxoglutarate + L-Glutamine => Nicotinamide adenine dinucleotide + 2 L-Glutamate in the cytosol. glutamate synthase (NADH2) (EC 1.4.1.14), no gene assigned.
- ATP + L-Glutamate + Ammonium => ADP + H+ + Phosphate + L-Glutamine in the cytosol. glutamine synthetase (EC 6.3.1.2), no gene assigned.
- H2O + L-Glutamine => L-Glutamate + Ammonium in the cytosol. glutaminase (EC 1.4.1.13, 1.4.7.1, 3.5.1.2), no gene assigned.
- ATP + H2O + L-Glutamine + L-Glutamyl-tRNA(Gln) => ADP + H+ + Phosphate + L-Glutamate + L-Glutaminyl-tRNA(Gln) in the cytosol. glutamyl-tRNA(Gln) amidotransferase (EC 6.3.5.7), no gene assigned.